Organism: Saccharomyces cerevisiae
Category: Metabolic

Summary
The biosynthesis of cardiolipin (CL) begins in the endoplasmic reticulum. Glycerone phosphate interacts with an NADPH resulting in the release of NADP and glycerol 3-phosphate. Glycerol 3-phosphate reacts with glycerol-3-phosphate O-acyltransferase resulting in the release of 1-acyl-sn-glycerol 3-phosphate (lysophosphatidic acid or LysoPA). The resulting compound reacts with an acyl-CoA via lysophosphatidate acyltransferase, resulting in the release of a phosphatidic acid (PA or 1,2-diacyl-sn-glycerol 3-phosphate). Phosphatidic acid is transported to the mitochondrial outer membrane. Once in, it gets transported into the mitochondrial inner membrane. The phosphatidic acid reacts with cytidine triphosphate through a phosphatidate cytidyltransferase resulting in the release of a CDP-diacylglycerol (CDP-DG). The resulting compound reacts with a glycerol 3-phosphate through a CDP-diacylglycerol-glycerol-3-phosphate 3-phosphatidyltransferase resulting in the release of cytidine monophosphate and phosphatidylglycerophosphate (PGP). PGP reacts with phosphatidylglycerophosphatase GEP4 resulting in the release of phosphatidylglycerol (PG). PG reacts with a CDP-DG through a cardiolipin synthase resulting in the release of CL and cytidine monophosphate. Cardiolipin remodelling begins with the removal of an acyl chain to form 1-monolysocardiolipin (1-MLCL) via the lipase Cld1p. This is followed by the enzyme Taz1p transferring an acyl chain from a phospholipid (e.g. phosphatidylcholine) to reform cardiolipin.

Steps
1. Hydrogen Ion + Glycerone phosphate + NADPH => NADP + Glycerol 3-phosphate
2. (2E)-Hexadecenoyl-CoA + Glycerol 3-phosphate => Coenzyme A + 1-palmitoylglycerol 3-phosphate; catalyst: Glycerol-3-phosphate O-acyltransferase (GPT2, SCT1)
3. Palmityl-CoA + 1-palmitoylglycerol 3-phosphate => Coenzyme A + PA(12:0/14:0); catalyst: oleoyl-CoA: lysophosphatidate acyltransferase (LOA1, ALE1, TGL4, SLC1, TGL5)
4. Transport: PA(12:0/14:0) [Mitochondrial Outer Membrane] => PA(12:0/14:0) [Inner Membrane]; transporter: Ups1/Mdm35p heterodimer (UPS1, MDM35)
5. Transport: PA(12:0/14:0) [Endoplasmic Reticulum] => PA(12:0/14:0) [Mitochondrial Outer Membrane]; transporter: ERMES COMPLEX (MMM1, MDM12, MDM10, MDM34)
6. Cytidine triphosphate + Hydrogen Ion + PA(12:0/14:0) => CDP-DG(12:0/14:0) + Pyrophosphate; catalyst: Phosphatidate cytidylyltransferase (CDS1, TAM41); EC 2.7.7.41
7. CDP-DG(12:0/14:0) + Glycerol 3-phosphate => Cytidine monophosphate + PGP(16:0/16:0) + Hydrogen Ion; catalyst: CDP-diacylglycerol--glycerol-3-phosphate 3-phosphatidyltransferase (PGS1); EC 2.7.8.5
8. Water + PGP(16:0/16:0) => PG(16:0/16:0) + Phosphate; catalyst: Phosphatidylglycerophosphatase GEP4, mitochondrial (GEP4); EC 3.1.3.27
9. CDP-DG(16:1(11Z)/18:0) + PG(16:0/16:0) => Cytidine monophosphate + Hydrogen Ion + CL(12:0/14:0/16:1(11Z)/18:0); catalyst: Cardiolipin synthase (CMP-forming) (CRD1); EC 2.7.8.41
10. CL(12:0/14:0/16:1(11Z)/18:0) => CL(12:0/14:0/16:1(11Z)/18:0) (the change is not specified)
11. CL(12:0/14:0/16:1(11Z)/18:0) => 1-MLCL(0:0/16:0/16:0/16:0); catalyst: lipase Cldp1 (CENPK1137D_3078)
12. 1-MLCL(0:0/16:0/16:0/16:0) => 2-MLCL(16:0/16:0/16:0/0:0)
13. 2-MLCL(16:0/16:0/16:0/0:0) => 2-MLCL(16:0/16:0/16:0/0:0) (the change is not specified)
14. 2-MLCL(16:0/16:0/16:0/0:0) => CL(12:0/14:0/16:1(11Z)/18:0); catalyst: transacylase Taz1p (CENPK1137D_1833)

Proteins
Glycerol-3-phosphate O-acyltransferase 2 (GPT2, P36148); Glycerol-3-phosphate O-acyltransferase 1 (SCT1, P32784); acyl-CoA:lyso-phospholipid acyltransferase (ALE1, Q08548); Probable 1-acyl-sn-glycerol-3-phosphate acyltransferase (SLC1, P33333); Lipase 4 (TGL4, P36165); Lysophosphatidic acid:oleoyl-CoA acyltransferase 1 (LOA1, Q06508); Lipase 5 (TGL5, Q12043); CDP-diacylglycerol--glycerol-3-phosphate 3-phosphatidyltransferase (PGS1, P25578); Phosphatidate cytidylyltransferase, mitochondrial (TAM41, P53230); Phosphatidylglycerophosphatase GEP4, mitochondrial (GEP4, P38812); Protein UPS1, mitochondrial (UPS1, Q05776); Mitochondrial distribution and morphology protein 34 (MDM34, P53083); Phosphatidate cytidylyltransferase (CDS1, P38221); Mitochondrial distribution and morphology protein 35 (MDM35, O60200); Maintenance of mitochondrial morphology protein 1 (MMM1, P41800); Mitochondrial distribution and morphology protein 10 (MDM10, P18409); Mitochondrial distribution and morphology protein 12 (MDM12, Q92328); Cardiolipin synthase (CMP-forming) (CRD1, Q07560); lipase Cldp1 (CENPK1137D_3078, N1P9W4); transacylase Taz1p (CENPK1137D_1833, N1NWI7)

Metabolites
(2E)-Hexadecenoyl-CoA; 1-MLCL(0:0/16:0/16:0/16:0); 1-palmitoylglycerol 3-phosphate; 2-MLCL(16:0/16:0/16:0/0:0); CDP-DG(12:0/14:0); CDP-DG(16:1(11Z)/18:0); CL(12:0/14:0/16:1(11Z)/18:0); Coenzyme A; Cytidine monophosphate; Cytidine triphosphate; Glycerol 3-phosphate; Glycerone phosphate; Hydrogen Ion; NADP; NADPH; PA(12:0/14:0); PG(16:0/16:0); PGP(16:0/16:0); Palmityl-CoA; Phosphate; Pyrophosphate; Water

Pathway: Cardiolipin Biosynthesis CL(12:0/14:0/16:1(11Z)/18:0) (SMP0005416, PW006214)